Thiamine metabolism in Latilactobacillus sakei
Subsystem of Lactobacillus sakei strain MFPB19 (Tjmoutinho/Lactobacillus), a genome-scale metabolic model of Latilactobacillus sakei. It holds 7 reactions and 9 genes.
The model file names no subsystems; reactions are grouped by the subsystem or pathway that their identifiers have in BiGG, VMH, KEGG or MetaCyc, so a group may be only a fragment of its pathway.

1. ATP:thiamine diphosphotransferase (rxn00440_c), EC 2.7.6.2
   ATP + Thiamin <=> AMP + TPP + H+  (cytosol)
   Genes: 1599__SBML_DOTHSBML_DOT__peg_._803

2. ATP:thiamin-phosphate phosphotransferase (rxn00438_c), EC 2.7.4.16
   ATP + H+ + Thiamine phosphate <=> ADP + TPP  (cytosol)
   Genes: 1599__SBML_DOTHSBML_DOT__peg_._1018

3. Thiamin hydrolase (rxn01537_c), EC 3.5.99.2
   H2O + Thiamin => H+ + Toxopyrimidine + 4-Methyl-5--2-hydroxyethyl-thiazole  (cytosol)
   Genes: 1599__SBML_DOTHSBML_DOT__peg_._1210 or 1599__SBML_DOTHSBML_DOT__peg_._475

4. ATP:4-amino-5-hydroxymethyl-2-methylpyrimidine 5-phosphotransferase (rxn02484_c), EC 2.7.1.49
   ATP + Toxopyrimidine <=> ADP + H+ + 4-Amino-5-phosphomethyl-2-methylpyrimidine  (cytosol)
   Genes: 1599__SBML_DOTHSBML_DOT__peg_._1096 or 1599__SBML_DOTHSBML_DOT__peg_._1484 or 1599__SBML_DOTHSBML_DOT__peg_._64

5. ATP:4-amino-2-methyl-5-phosphomethylpyrimidine phosphotransferase (rxn03108_c), EC 2.7.4.7
   ATP + H+ + 4-Amino-5-phosphomethyl-2-methylpyrimidine <=> ADP + 4-Amino-2-methyl-5-diphosphomethylpyrimidine  (cytosol)
   Genes: 1599__SBML_DOTHSBML_DOT__peg_._1096 or 1599__SBML_DOTHSBML_DOT__peg_._1484 or 1599__SBML_DOTHSBML_DOT__peg_._64

6. 2-methyl-4-amino-5-hydroxymethylpyrimidine-diphosphate:4-methyl-5-(2-phosphoethyl)-thiazole 2-methyl-4-aminopyridine-5-methenyltransferase (rxn02305_c), EC 2.5.1.3
   4-Methyl-5--2-phosphoethyl-thiazole + 4-Amino-2-methyl-5-diphosphomethylpyrimidine <=> PPi + Thiamine phosphate  (cytosol)
   Genes: 1599__SBML_DOTHSBML_DOT__peg_._63

7. ATP:4-methyl-5-(2-hydroxyethyl)-thiazole 2-phosphotransferase (rxn03075_c), EC 2.7.1.50
   ATP + 4-Methyl-5--2-hydroxyethyl-thiazole <=> ADP + H+ + 4-Methyl-5--2-phosphoethyl-thiazole  (cytosol)
   Genes: 1599__SBML_DOTHSBML_DOT__peg_._65